Nucleotide metabolism - Prevotella veroralis
KEGG pathway pvf01232
Organism: Prevotella veroralis (Prokaryotes > Bacteria > Bacteroidota > Prevotella)
Projected from a reference pathway through KEGG orthologs, so not all of it need apply to this organism.
Class: Pathway map

## Guanine ribonucleotide biosynthesis, IMP => GDP,GTP (module M00050, partly present)
1) IMP => Xanthosine 5'-phosphate. IMP + NAD+ + H2O <=> Xanthosine 5'-phosphate + NADH + H+ (R01130, EC 1.1.1.205). Catalysed by IMP dehydrogenase: guaB (J5A55_01080).
2) Xanthosine 5'-phosphate => GMP. ATP + Xanthosine 5'-phosphate + Ammonia <=> AMP + Diphosphate + GMP (R01230, EC 6.3.5.2). Catalysed by GMP synthase (glutamine-hydrolysing): guaA (J5A55_04625). Alternatively: ATP + Xanthosine 5'-phosphate + L-Glutamine + H2O <=> AMP + Diphosphate + GMP + L-Glutamate (R01231, EC 6.3.5.2). Catalysed by GMP synthase (glutamine-hydrolysing): guaA.
3) GMP <=> GDP. ATP + GMP <=> ADP + GDP (R00332, EC 2.7.4.8). Catalysed by guanylate kinase: gmk (J5A55_07190).
4) GDP <=> GTP. Reaction R00330. No gene is listed for this step.

## Deoxyribonucleotide biosynthesis, ADP/GDP/CDP/UDP => dATP/dGTP/dCTP/dUTP (module M00053, partly present)
1) ADP => dADP. dADP + Thioredoxin disulfide + H2O <=> Thioredoxin + ADP (R02017, EC 1.17.4.1). Catalysed by ribonucleoside-diphosphate reductase alpha chain: J5A55_00035, J5A55_05900; ribonucleoside-diphosphate reductase beta chain: J5A55_00040.
2) dADP <=> dATP. Reaction R01137. No gene is listed for this step.
3) New starting compound: GDP => dGDP. dGDP + Thioredoxin disulfide + H2O <=> GDP + Thioredoxin (R02019, EC 1.17.4.1). Catalysed by ribonucleoside-diphosphate reductase alpha chain: J5A55_00035, J5A55_05900; ribonucleoside-diphosphate reductase beta chain: J5A55_00040.
4) dGDP <=> dGTP. Reaction R01857. No gene is listed for this step.
5) New starting compound: CDP => dCDP. dCDP + Thioredoxin disulfide + H2O <=> Thioredoxin + CDP (R02024, EC 1.17.4.1). Catalysed by ribonucleoside-diphosphate reductase alpha chain: J5A55_00035, J5A55_05900; ribonucleoside-diphosphate reductase beta chain: J5A55_00040.
6) dCDP <=> dCTP. Reaction R02326. No gene is listed for this step.
7) New starting compound: UDP <=> dUDP. dUDP + Thioredoxin disulfide + H2O <=> Thioredoxin + UDP (R02018, EC 1.17.4.1). Catalysed by ribonucleoside-diphosphate reductase alpha chain: J5A55_00035, J5A55_05900; ribonucleoside-diphosphate reductase beta chain: J5A55_00040.
8) dUDP <=> dUTP. Reaction R02331. No gene is listed for this step.

## Adenine ribonucleotide degradation, AMP => Urate (module M00958, partly present)
1) AMP => IMP. Reaction R00181. No gene is listed for this step.
2) IMP => Inosine. IMP + H2O <=> Inosine + Orthophosphate (R01126, EC 3.1.3.5). Catalysed by 5'-nucleotidase: J5A55_06410; 5'/3'-nucleotidase: surE (J5A55_01490).
3) From the substrate of step 1: AMP => Adenosine. AMP + H2O <=> Adenosine + Orthophosphate (R00183, EC 3.1.3.5). Catalysed by 5'-nucleotidase: J5A55_06410; 5'/3'-nucleotidase: surE.
4) Adenosine => Inosine. Adenosine + H2O <=> Inosine + Ammonia (R01560, EC 3.5.4.4). Catalysed by purine-nucleoside/S-methyl-5'-thioadenosine phosphorylase / adenosine deaminase: pgeF (J5A55_06545).
5) Inosine <=> Hypoxanthine. Inosine + Orthophosphate <=> Hypoxanthine + alpha-D-Ribose 1-phosphate (R01863, EC 2.4.2.1). Catalysed by purine-nucleoside phosphorylase: J5A55_04575; purine-nucleoside/S-methyl-5'-thioadenosine phosphorylase / adenosine deaminase: pgeF.
6) Hypoxanthine => Xanthine. Reaction R01768 or R01769. No gene is listed for this step.
7) Xanthine => Urate. Reaction R02103 or R02107. No gene is listed for this step.

## Adenine ribonucleotide biosynthesis, IMP => ADP,ATP (module M00049, partly present)
1) IMP => N6-(1,2-Dicarboxyethyl)-AMP. GTP + IMP + L-Aspartate <=> GDP + Orthophosphate + N6-(1,2-Dicarboxyethyl)-AMP (R01135, EC 6.3.4.4). Catalysed by adenylosuccinate synthase: J5A55_12120.
2) N6-(1,2-Dicarboxyethyl)-AMP => AMP. N6-(1,2-Dicarboxyethyl)-AMP <=> Fumarate + AMP (R01083, EC 4.3.2.2). Catalysed by adenylosuccinate lyase: purB (J5A55_01275).
3) AMP <=> ADP. ATP + AMP <=> 2 ADP (R00127, EC 2.7.4.3). Catalysed by adenylate kinase: J5A55_06555.
4) ADP <=> ATP. Reaction R00331. No gene is listed for this step.

## Pyrimidine ribonucleotide biosynthesis, UMP => UDP/UTP,CDP/CTP (module M00052, partly present)
1) UMP <=> UDP. ATP + UMP <=> ADP + UDP (R00158, EC 2.7.4.22). Catalysed by uridylate kinase: J5A55_06200.
2) UDP <=> UTP. Reaction R00156. No gene is listed for this step.
3) UTP => CTP. ATP + UTP + Ammonia <=> ADP + Orthophosphate + CTP (R00571, EC 6.3.4.2). Catalysed by CTP synthase: J5A55_09045. Alternatively: ATP + UTP + L-Glutamine + H2O <=> ADP + Orthophosphate + CTP + L-Glutamate (R00573, EC 6.3.4.2). Catalysed by CTP synthase: J5A55_09045.
4) CTP <=> CDP. Reaction R00570. No gene is listed for this step.

## Pyrimidine deoxyribonucleotide biosynthesis, UDP => dTTP (module M00938, partly present)
1) UDP <=> dUDP. Reaction R02018 (J5A55_00035, J5A55_05900, J5A55_00040), as in step 7 of module M00053.
2) dUDP <=> dUTP. Reaction R02331. No gene is listed for this step.
3) dUTP => dUMP. dUTP + H2O <=> dUMP + Diphosphate (R02100, EC 3.6.1.23). Catalysed by dUTP diphosphatase: dut (J5A55_00550).
4) dUMP => dTMP. dUMP + 5,10-Methylenetetrahydrofolate <=> Dihydrofolate + dTMP (R02101, EC 2.1.1.45). Catalysed by thymidylate synthase: J5A55_11735.
5) dTMP => dTDP. Reaction R02094. No gene is listed for this step.
6) dTDP <=> dTTP. Reaction R02093. No gene is listed for this step.

## Guanine ribonucleotide degradation, GMP => Urate (module M00959, partly present)
1) GMP => Guanosine. GMP + H2O <=> Guanosine + Orthophosphate (R01227, EC 3.1.3.5). Catalysed by 5'-nucleotidase: J5A55_06410; 5'/3'-nucleotidase: surE.
2) Guanosine <=> Guanine. Guanosine + Orthophosphate <=> Guanine + alpha-D-Ribose 1-phosphate (R02147, EC 2.4.2.1). Catalysed by purine-nucleoside phosphorylase: J5A55_04575; purine-nucleoside/S-methyl-5'-thioadenosine phosphorylase / adenosine deaminase: pgeF.
3) Guanine => Xanthine. Guanine + H2O <=> Xanthine + Ammonia (R01676, EC 3.5.4.3). Catalysed by guanine deaminase: J5A55_05210.
4) Xanthine => Urate. Reaction R02103 or R02107. No gene is listed for this step.

## Further reactions
- Adenine <=> AMP. AMP + Diphosphate <=> Adenine + 5-Phospho-alpha-D-ribose 1-diphosphate (R00190, EC 2.4.2.7). Catalysed by adenine phosphoribosyltransferase: J5A55_08140.
- Hypoxanthine => IMP. IMP + Diphosphate <=> Hypoxanthine + 5-Phospho-alpha-D-ribose 1-diphosphate (R01132, EC 2.4.2.8). Catalysed by hypoxanthine phosphoribosyltransferase: hpt (J5A55_06560).
- dGTP => Deoxyguanosine. dGTP + H2O <=> Deoxyguanosine + Triphosphate (R01856, EC 3.1.5.1). Catalysed by dGTPase: dgt (J5A55_00545).
- dGMP => Deoxyguanosine. dGMP + H2O <=> Deoxyguanosine + Orthophosphate (R01968, EC 3.1.3.5). Catalysed by 5'-nucleotidase: J5A55_06410; 5'/3'-nucleotidase: surE.
- Deoxyguanosine <=> Guanine. Deoxyguanosine + Orthophosphate <=> Guanine + 2-Deoxy-D-ribose 1-phosphate (R01969, EC 2.4.2.1). Catalysed by purine-nucleoside phosphorylase: J5A55_04575.
- Guanine => GMP. GMP + Diphosphate <=> Guanine + 5-Phospho-alpha-D-ribose 1-diphosphate (R01229, EC 2.4.2.22, 2.4.2.8). Catalysed by hypoxanthine phosphoribosyltransferase: hpt; xanthine phosphoribosyltransferase: xpt (J5A55_06125).
- dGMP <=> dGDP. ATP + dGMP <=> ADP + dGDP (R02090, EC 2.7.4.8). Catalysed by guanylate kinase: gmk.
- Uracil => UMP. UMP + Diphosphate <=> Uracil + 5-Phospho-alpha-D-ribose 1-diphosphate (R00966, EC 2.4.2.9). Catalysed by uracil phosphoribosyltransferase: upp (J5A55_00170).
- UMP => Uridine. UMP + H2O <=> Uridine + Orthophosphate (R00963, EC 3.1.3.5). Catalysed by 5'-nucleotidase: J5A55_06410; 5'/3'-nucleotidase: surE.
- Uridine => UMP. ATP + Uridine <=> ADP + UMP (R00964, EC 2.7.1.48). Catalysed by uridine kinase: J5A55_00240, udk (J5A55_05215).
- Uridine => UMP. GTP + Uridine <=> GDP + UMP (R00968, EC 2.7.1.48). Catalysed by uridine kinase: J5A55_00240, udk.
- Uridine <=> Uracil. Uridine + Orthophosphate <=> Uracil + alpha-D-Ribose 1-phosphate (R01876, EC 2.4.2.3). Catalysed by uridine phosphorylase: J5A55_09120.
- CMP => Cytidine. CMP + H2O <=> Cytidine + Orthophosphate (R00511, EC 3.1.3.5). Catalysed by 5'-nucleotidase: J5A55_06410; 5'/3'-nucleotidase: surE.
- Cytidine => CMP. ATP + Cytidine <=> ADP + CMP (R00513, EC 2.7.1.48). Catalysed by uridine kinase: J5A55_00240, udk.
- CMP <=> CDP. ATP + CMP <=> ADP + CDP (R00512, EC 2.7.4.25). Catalysed by CMP/dCMP kinase: J5A55_11170.
- Cytidine => CMP. GTP + Cytidine <=> GDP + CMP (R00517, EC 2.7.1.48). Catalysed by uridine kinase: J5A55_00240, udk.
- Cytidine => Uridine. Cytidine + H2O <=> Uridine + Ammonia (R01878, EC 3.5.4.5). Catalysed by cytidine deaminase: cdd (J5A55_00225).
- dCMP => dUMP. dCMP + H2O <=> dUMP + Ammonia (R01663, EC 3.5.4.12). Catalysed by dCMP deaminase: J5A55_08750.
- dUMP => Deoxyuridine. dUMP + H2O <=> Deoxyuridine + Orthophosphate (R02102, EC 3.1.3.5). Catalysed by 5'-nucleotidase: J5A55_06410; 5'/3'-nucleotidase: surE.
- Deoxyuridine => dUMP. ATP + Deoxyuridine <=> ADP + dUMP (R02099, EC 2.7.1.21). Catalysed by thymidine kinase: J5A55_06245.
- dCMP => Deoxycytidine. dCMP + H2O <=> Deoxycytidine + Orthophosphate (R01664, EC 3.1.3.5). Catalysed by 5'-nucleotidase: J5A55_06410; 5'/3'-nucleotidase: surE.
- Deoxycytidine => dCMP. ATP + Deoxycytidine <=> ADP + dCMP (R01666, EC 2.7.1.74). Catalysed by deoxyadenosine/deoxycytidine kinase: J5A55_10980, J5A55_10985.
- dCMP <=> dCDP. ATP + dCMP <=> ADP + dCDP (R01665, EC 2.7.4.25). Catalysed by CMP/dCMP kinase: J5A55_11170.
- Deoxycytidine => Deoxyuridine. Deoxycytidine + H2O <=> Deoxyuridine + Ammonia (R02485, EC 3.5.4.5). Catalysed by cytidine deaminase: cdd.
- dTMP => Thymidine. dTMP + H2O <=> Thymidine + Orthophosphate (R01569, EC 3.1.3.5). Catalysed by 5'-nucleotidase: J5A55_06410; 5'/3'-nucleotidase: surE.
- Thymidine => dTMP. ATP + Thymidine <=> ADP + dTMP (R01567, EC 2.7.1.21). Catalysed by thymidine kinase: J5A55_06245.
- dTTP => dTMP. dTTP + H2O <=> dTMP + Diphosphate (R11323, EC 3.6.1.-). Catalysed by nucleoside triphosphate pyrophosphatase: maf (J5A55_03735).
- Adenosine <=> Adenine. Adenosine + Orthophosphate <=> Adenine + alpha-D-Ribose 1-phosphate (R01561, EC 2.4.2.1). Catalysed by purine-nucleoside phosphorylase: J5A55_04575; purine-nucleoside/S-methyl-5'-thioadenosine phosphorylase / adenosine deaminase: pgeF.
- Xanthine => Xanthosine 5'-phosphate. Xanthosine 5'-phosphate + Diphosphate <=> Xanthine + 5-Phospho-alpha-D-ribose 1-diphosphate (R02142, EC 2.4.2.22, 2.4.2.8). Catalysed by hypoxanthine phosphoribosyltransferase: hpt; xanthine phosphoribosyltransferase: xpt.
- Xanthosine 5'-phosphate => Xanthosine. Xanthosine 5'-phosphate + H2O <=> Xanthosine + Orthophosphate (R02719, EC 3.1.3.5). Catalysed by 5'-nucleotidase: J5A55_06410; 5'/3'-nucleotidase: surE.
- Xanthosine <=> Xanthine. Xanthosine + Orthophosphate <=> Xanthine + alpha-D-Ribose 1-phosphate (R02297, EC 2.4.2.1). Catalysed by purine-nucleoside phosphorylase: J5A55_04575.
- ATP => dATP. ATP + Formate <=> dATP + CO2 + H2O (R11634, EC 1.1.98.6). Catalysed by ribonucleoside-triphosphate reductase (formate): nrdD (J5A55_11025).
- GTP => dGTP. GTP + Formate <=> dGTP + CO2 + H2O (R11633, EC 1.1.98.6). Catalysed by ribonucleoside-triphosphate reductase (formate): nrdD.
- UTP => UMP. UTP + H2O <=> UMP + Diphosphate (R00662, EC 3.6.1.-). Catalysed by nucleoside triphosphate pyrophosphatase: maf.
- UTP => dUTP. UTP + Formate <=> dUTP + CO2 + H2O (R11635, EC 1.1.98.6). Catalysed by ribonucleoside-triphosphate reductase (formate): nrdD.
- CTP => CMP. CTP + H2O <=> CMP + Diphosphate (R00515, EC 3.6.1.-). Catalysed by nucleoside triphosphate pyrophosphatase: maf.
- CTP => dCTP. CTP + Formate <=> dCTP + CO2 + H2O (R11636, EC 1.1.98.6). Catalysed by ribonucleoside-triphosphate reductase (formate): nrdD.
- XTP => Xanthosine 5'-phosphate. XTP + H2O <=> Xanthosine 5'-phosphate + Diphosphate (R02720, EC 3.6.1.66). Catalysed by XTP/dITP diphosphohydrolase: J5A55_08215.
- dITP => 2'-Deoxyinosine 5'-phosphate. dITP + H2O <=> 2'-Deoxyinosine 5'-phosphate + Diphosphate (R03531, EC 3.6.1.66). Catalysed by XTP/dITP diphosphohydrolase: J5A55_08215.
- 2'-Deoxyinosine 5'-phosphate => Deoxyinosine. 2'-Deoxyinosine 5'-phosphate + H2O <=> Deoxyinosine + Orthophosphate (R12958, EC 3.1.3.5). Catalysed by 5'-nucleotidase: J5A55_06410; 5'/3'-nucleotidase: surE.
- Deoxyinosine <=> Hypoxanthine. Deoxyinosine + Orthophosphate <=> Hypoxanthine + 2-Deoxy-D-ribose 1-phosphate (R02748, EC 2.4.2.1). Catalysed by purine-nucleoside phosphorylase: J5A55_04575.
- dAMP <=> dADP. ATP + dAMP <=> ADP + dADP (R01547, EC 2.7.4.3). Catalysed by adenylate kinase: J5A55_06555.
- dAMP => Deoxyadenosine. dAMP + H2O <=> Deoxyadenosine + Orthophosphate (R02088, EC 3.1.3.5). Catalysed by 5'-nucleotidase: J5A55_06410; 5'/3'-nucleotidase: surE.
- Deoxyadenosine => dAMP. ATP + Deoxyadenosine <=> ADP + dAMP (R02089, EC 2.7.1.76). Catalysed by deoxyadenosine/deoxycytidine kinase: J5A55_10980, J5A55_10985.
- Deoxyadenosine <=> Adenine. Deoxyadenosine + Orthophosphate <=> Adenine + 2-Deoxy-D-ribose 1-phosphate (R02557, EC 2.4.2.1). Catalysed by purine-nucleoside phosphorylase: J5A55_04575.
